AGORA2 Staphylococcus aureus M0240: Alanine and aspartate metabolism
Organism: Staphylococcus aureus M0240
8 reactions and 8 genes.

reaction | equation | compartment | EC | gene rule | PMID
L-alanine dehydrogenase | L-alanine + H2O + NAD+ -> H+ + NADH + Ammonium + Pyruvate | cytosol | 1.4.1.1 | 1224923.3.1336.peg or 1224923.3.1612.peg | -
Alanine Racemase | L-alanine <-> D-alanine | cytosol | 5.1.1.1 | 1224923.3.1949.peg | -
D-alanine--D-alanine ligase (EC 6.3.2.4) | 2 D-alanine + ATP -> ADP + D-Alanyl-D-alanine + H+ + phosphate | cytosol | 6.3.2.4 | - | -
Argininosuccinate Lyase | N(omega)-(L-Arginino)succinate <-> L-arginine + Fumarate | cytosol | 4.3.2.1 | 1224923.3.1807_25.peg or 1224923.3.838_26.peg | -
Argininosuccinate Synthase | L-aspartate + ATP + L-citrulline -> AMP + N(omega)-(L-Arginino)succinate + H+ + Diphosphate | cytosol | 6.3.4.5 | 1224923.3.839_23.peg | -
Asparagine Synthase (Glutamine-Hydrolysing) | L-aspartate + ATP + L-glutamine + H2O -> AMP + L-asparagine + L-glutamate + H+ + Diphosphate | cytosol | 6.3.5.4 | - | -
L-Asparagine Amidohydrolase / Cyanoamino Acid Metabolism / Nitrogen Metabolism Ec:3.5.1.1 Ec:3.5.1.38 | L-asparagine + H2O -> L-aspartate + Ammonium | cytosol | 3.5.1.38 | 1224923.3.1374_15.peg | -
Aspartate Transaminase | 2-Oxoglutarate + L-aspartate <-> L-glutamate + Oxaloacetate | cytosol | 2.6.1.1 | 1224923.3.1836.peg | -

Genes: 1224923.3.1336.peg, 1224923.3.1612.peg, 1224923.3.1949.peg, 1224923.3.1807_25.peg, 1224923.3.838_26.peg, 1224923.3.839_23.peg, 1224923.3.1836.peg, 1224923.3.1374_15.peg